AGORA2 Helicobacter pylori G27: Phenylpropanoid biosynthesis
Organism: Helicobacter pylori G27
4 reactions and 2 genes.
Reactions are grouped by the subsystem they have in other AGORA2 strains.

reaction | equation | compartment | EC | gene rule | PMID
Coniferyl aldehyde:NADP oxidoreductase | Coniferaldehyde + H2O + NADP+ ⇌ Ferulate + 2 H+ + NADPH | cytoplasm | - | HPG27_RS01200 or WP_000418382.1 | -
Coniferyl aldehyde:NAD oxidoreductase | Coniferaldehyde + H2O + NAD+ ⇌ Ferulate + 2 H+ + NADH | cytoplasm | - | WP_000418382.1 or HPG27_RS01200 | -
sinapoyl aldehyde:NADP oxidoreductase | H2O + NADP+ + Sinapaldehyde ⇌ 2 H+ + NADPH + Sinapate | cytoplasm | - | HPG27_RS01200 or WP_000418382.1 | -
sinapoyl aldehyde:NAD oxidoreductase | H2O + NAD+ + Sinapaldehyde ⇌ 2 H+ + NADH + Sinapate | cytoplasm | - | HPG27_RS01200 or WP_000418382.1 | -